# Biosynthesis of secondary metabolites - Acetobacter persici (part 1 of 2)
KEGG pathway aper01110
Organism: Acetobacter persici (Prokaryotes > Bacteria > Alphaproteobacteria > Acetobacter)
Projected from a reference pathway through KEGG orthologs, so not all of it need apply to this organism.
Class: Pathway map

## Valine/isoleucine biosynthesis, pyruvate => valine / 2-oxobutanoate => isoleucine (module M00019, complete in this genome)
1. Pyruvate <=> (S)-2-Acetolactate. (S)-2-Acetolactate + CO2 <=> 2 Pyruvate (R00226, EC 2.2.1.6). Catalysed by acetolactate synthase I/II/III large subunit: A0U91_06115, A0U91_12435; acetolactate synthase I/III small subunit: A0U91_12440.
2. (S)-2-Acetolactate <=> 3-Hydroxy-3-methyl-2-oxobutanoic acid (R05071, EC 1.1.1.86). Catalysed by ketol-acid reductoisomerase: A0U91_12445.
3. 3-Hydroxy-3-methyl-2-oxobutanoic acid <=> (R)-2,3-Dihydroxy-3-methylbutanoate. (R)-2,3-Dihydroxy-3-methylbutanoate + NADP+ <=> 3-Hydroxy-3-methyl-2-oxobutanoic acid + NADPH + H+ (R04440, EC 1.1.1.86). Catalysed by ketol-acid reductoisomerase: A0U91_12445.
Alternative to steps 2-3: (S)-2-Acetolactate => (R)-2,3-Dihydroxy-3-methylbutanoate. (R)-2,3-Dihydroxy-3-methylbutanoate + NADP+ <=> (S)-2-Acetolactate + NADPH + H+ (R04439, EC 1.1.1.86). Catalysed by ketol-acid reductoisomerase: A0U91_12445.
4. (R)-2,3-Dihydroxy-3-methylbutanoate <=> 3-Methyl-2-oxobutanoic acid. (R)-2,3-Dihydroxy-3-methylbutanoate <=> 3-Methyl-2-oxobutanoic acid + H2O (R04441, EC 4.2.1.9). Catalysed by dihydroxy-acid dehydratase: A0U91_07405.
5. 3-Methyl-2-oxobutanoic acid <=> L-Valine. L-Valine + 2-Oxoglutarate <=> 3-Methyl-2-oxobutanoic acid + L-Glutamate (R01214, EC 2.6.1.42). Catalysed by branched-chain amino acid aminotransferase: A0U91_11800, A0U91_12325.
6. New starting compound: 2-Oxobutanoate <=> (S)-2-Aceto-2-hydroxybutanoate. Pyruvate + 2-Oxobutanoate <=> (S)-2-Aceto-2-hydroxybutanoate + CO2 (R08648, EC 2.2.1.6). Catalysed by acetolactate synthase I/II/III large subunit: A0U91_06115, A0U91_12435; acetolactate synthase I/III small subunit: A0U91_12440.
7. (S)-2-Aceto-2-hydroxybutanoate <=> (R)-3-Hydroxy-3-methyl-2-oxopentanoate (R05069, EC 1.1.1.86). Catalysed by ketol-acid reductoisomerase: A0U91_12445.
8. (R)-3-Hydroxy-3-methyl-2-oxopentanoate <=> (R)-2,3-Dihydroxy-3-methylpentanoate. (R)-2,3-Dihydroxy-3-methylpentanoate + NADP+ <=> (R)-3-Hydroxy-3-methyl-2-oxopentanoate + NADPH + H+ (R05068, EC 1.1.1.86). Catalysed by ketol-acid reductoisomerase: A0U91_12445.
9. (R)-2,3-Dihydroxy-3-methylpentanoate <=> (S)-3-Methyl-2-oxopentanoic acid. (R)-2,3-Dihydroxy-3-methylpentanoate <=> (S)-3-Methyl-2-oxopentanoic acid + H2O (R05070, EC 4.2.1.9). Catalysed by dihydroxy-acid dehydratase: A0U91_07405.
10. (S)-3-Methyl-2-oxopentanoic acid <=> L-Isoleucine. L-Isoleucine + 2-Oxoglutarate <=> (S)-3-Methyl-2-oxopentanoic acid + L-Glutamate (R02199, EC 2.6.1.42). Catalysed by branched-chain amino acid aminotransferase: A0U91_11800, A0U91_12325.

## dTDP-L-Rha biosynthesis, Glc-1P => dTDP-L-Rha (module M00793, complete in this genome)
1. D-Glucose 1-phosphate <=> dTDP-glucose. dTTP + D-Glucose 1-phosphate <=> Diphosphate + dTDP-glucose (R02328, EC 2.7.7.24). Catalysed by glucose-1-phosphate thymidylyltransferase: A0U91_09155.
2. dTDP-glucose <=> dTDP-4-oxo-6-deoxy-D-glucose. dTDP-glucose <=> dTDP-4-oxo-6-deoxy-D-glucose + H2O (R06513, EC 4.2.1.46). Catalysed by dTDP-glucose 4,6-dehydratase: A0U91_09160.
3. dTDP-4-oxo-6-deoxy-D-glucose <=> dTDP-4-dehydro-beta-L-rhamnose (R06514, EC 5.1.3.13). Catalysed by dTDP-4-dehydrorhamnose 3,5-epimerase: A0U91_09150.
4. dTDP-4-dehydro-beta-L-rhamnose <=> dTDP-L-rhamnose. dTDP-L-rhamnose + NADP+ <=> dTDP-4-dehydro-beta-L-rhamnose + NADPH + H+ (R02777, EC 1.1.1.133). Catalysed by dTDP-4-dehydrorhamnose reductase: A0U91_09145.

## Cysteine biosynthesis, serine => cysteine (module M00021, complete in this genome)
1. L-Serine <=> O-Acetyl-L-serine. L-Serine + Acetyl-CoA <=> O-Acetyl-L-serine + CoA (R00586, EC 2.3.1.30). Catalysed by serine O-acetyltransferase: A0U91_09935, A0U91_12965.
2. O-Acetyl-L-serine + Hydrogen sulfide <=> L-Cysteine. O-Acetyl-L-serine + Hydrogen sulfide <=> L-Cysteine + Acetate (R00897, EC 2.5.1.47). Catalysed by cysteine synthase: A0U91_04345, A0U91_10450.

## Histidine biosynthesis, PRPP => histidine (module M00026, partly present)
1. 5-Phospho-alpha-D-ribose 1-diphosphate <=> 1-(5-Phospho-D-ribosyl)-ATP. 1-(5-Phospho-D-ribosyl)-ATP + Diphosphate <=> ATP + 5-Phospho-alpha-D-ribose 1-diphosphate (R01071, EC 2.4.2.17). Catalysed by ATP phosphoribosyltransferase regulatory subunit: A0U91_06425.
2. 1-(5-Phospho-D-ribosyl)-ATP <=> Phosphoribosyl-AMP. 1-(5-Phospho-D-ribosyl)-ATP + H2O <=> Phosphoribosyl-AMP + Diphosphate (R04035, EC 3.6.1.31). Catalysed by phosphoribosyl-ATP pyrophosphohydrolase: A0U91_08335.
3. Phosphoribosyl-AMP <=> 5-(5-Phospho-D-ribosylaminoformimino)-1-(5-phosphoribosyl)-imidazole-4-carboxamide. Phosphoribosyl-AMP + H2O <=> 5-(5-Phospho-D-ribosylaminoformimino)-1-(5-phosphoribosyl)-imidazole-4-carboxamide (R04037, EC 3.5.4.19). Catalysed by phosphoribosyl-AMP cyclohydrolase: A0U91_01215, A0U91_13235.
4. 5-(5-Phospho-D-ribosylaminoformimino)-1-(5-phosphoribosyl)-imidazole-4-carboxamide <=> N-(5'-Phospho-D-1'-ribulosylformimino)-5-amino-1-(5''-phospho-D-ribosyl)-4-imidazolecarboxamide. Reaction R04640. No gene is listed for this step.
5. N-(5'-Phospho-D-1'-ribulosylformimino)-5-amino-1-(5''-phospho-D-ribosyl)-4-imidazolecarboxamide <=> D-erythro-1-(Imidazol-4-yl)glycerol 3-phosphate. N-(5'-Phospho-D-1'-ribulosylformimino)-5-amino-1-(5''-phospho-D-ribosyl)-4-imidazolecarboxamide + L-Glutamine <=> D-erythro-1-(Imidazol-4-yl)glycerol 3-phosphate + 1-(5'-Phosphoribosyl)-5-amino-4-imidazolecarboxamide + L-Glutamate (R04558, EC 4.3.2.10). Catalysed by imidazole glycerol-phosphate synthase subunit HisF: A0U91_08330.
6. D-erythro-1-(Imidazol-4-yl)glycerol 3-phosphate <=> 3-(Imidazol-4-yl)-2-oxopropyl phosphate. D-erythro-1-(Imidazol-4-yl)glycerol 3-phosphate <=> 3-(Imidazol-4-yl)-2-oxopropyl phosphate + H2O (R03457, EC 4.2.1.19). Catalysed by imidazoleglycerol-phosphate dehydratase: A0U91_08315.
7. 3-(Imidazol-4-yl)-2-oxopropyl phosphate <=> L-Histidinol phosphate. L-Histidinol phosphate + 2-Oxoglutarate <=> 3-(Imidazol-4-yl)-2-oxopropyl phosphate + L-Glutamate (R03243, EC 2.6.1.9). Catalysed by histidinol-phosphate aminotransferase: A0U91_05885, A0U91_07410, A0U91_10300.
8. L-Histidinol phosphate <=> L-Histidinol. L-Histidinol phosphate + H2O <=> L-Histidinol + Orthophosphate (R03013, EC 3.1.3.15). Catalysed by histidinol-phosphatase: A0U91_02180.
9. L-Histidinol <=> L-Histidinal. L-Histidinol + NAD+ <=> L-Histidinal + NADH + H+ (R03012, EC 1.1.1.23). Catalysed by histidinol dehydrogenase: A0U91_11975.
10. L-Histidinal <=> L-Histidine. L-Histidinal + H2O + NAD+ <=> L-Histidine + NADH + H+ (R01163, EC 1.1.1.23). Catalysed by histidinol dehydrogenase: A0U91_11975.

## Riboflavin biosynthesis, plants and bacteria, GTP => riboflavin/FMN/FAD (module M00125, partly present)
1. GTP <=> 2,5-Diamino-6-(5-phospho-D-ribosylamino)pyrimidin-4(3H)-one. GTP + 4 H2O <=> Formate + 2,5-Diamino-6-(5-phospho-D-ribosylamino)pyrimidin-4(3H)-one + 2 Orthophosphate (R00425, EC 3.5.4.25). Catalysed by 3,4-dihydroxy 2-butanone 4-phosphate synthase / GTP cyclohydrolase II: A0U91_12720.
2. 2,5-Diamino-6-(5-phospho-D-ribosylamino)pyrimidin-4(3H)-one <=> 5-Amino-6-(5'-phosphoribosylamino)uracil. 2,5-Diamino-6-(5-phospho-D-ribosylamino)pyrimidin-4(3H)-one + H2O <=> 5-Amino-6-(5'-phosphoribosylamino)uracil + Ammonia (R03459, EC 3.5.4.26). Catalysed by diaminohydroxyphosphoribosylaminopyrimidine deaminase / 5-amino-6-(5-phosphoribosylamino)uracil reductase: A0U91_12710.
3. 5-Amino-6-(5'-phosphoribosylamino)uracil <=> 5-Amino-6-(5'-phospho-D-ribitylamino)uracil. 5-Amino-6-(5'-phospho-D-ribitylamino)uracil + NADP+ <=> 5-Amino-6-(5'-phosphoribosylamino)uracil + NADPH + H+ (R03458, EC 1.1.1.193). Catalysed by diaminohydroxyphosphoribosylaminopyrimidine deaminase / 5-amino-6-(5-phosphoribosylamino)uracil reductase: A0U91_12710.
4. 5-Amino-6-(5'-phospho-D-ribitylamino)uracil <=> 5-Amino-6-(1-D-ribitylamino)uracil. Reaction R07280. No gene is listed for this step.
5. New starting compound: D-Ribulose 5-phosphate <=> L-3,4-Dihydroxybutan-2-one 4-phosphate. D-Ribulose 5-phosphate <=> L-3,4-Dihydroxybutan-2-one 4-phosphate + Formate (R07281, EC 4.1.99.12). Catalysed by 3,4-dihydroxy 2-butanone 4-phosphate synthase / GTP cyclohydrolase II: A0U91_12720.
6. 5-Amino-6-(1-D-ribitylamino)uracil + L-3,4-Dihydroxybutan-2-one 4-phosphate <=> 6,7-Dimethyl-8-(D-ribityl)lumazine. 5-Amino-6-(1-D-ribitylamino)uracil + L-3,4-Dihydroxybutan-2-one 4-phosphate <=> 6,7-Dimethyl-8-(D-ribityl)lumazine + 2 H2O + Orthophosphate (R04457, EC 2.5.1.78). Catalysed by 6,7-dimethyl-8-ribityllumazine synthase: A0U91_12725.
7. 6,7-Dimethyl-8-(D-ribityl)lumazine <=> Riboflavin. 2 6,7-Dimethyl-8-(D-ribityl)lumazine <=> Riboflavin + 5-Amino-6-(1-D-ribitylamino)uracil (R00066, EC 2.5.1.9). Catalysed by riboflavin synthase: A0U91_12715.
8. Riboflavin <=> FMN. ATP + Riboflavin <=> ADP + FMN (R00549, EC 2.7.1.26). Catalysed by riboflavin kinase / FMN adenylyltransferase: A0U91_04405.
9. FMN <=> FAD. ATP + FMN <=> Diphosphate + FAD (R00161, EC 2.7.7.2). Catalysed by riboflavin kinase / FMN adenylyltransferase: A0U91_04405.

## C5 isoprenoid biosynthesis, non-mevalonate pathway (module M00096, partly present)
1. D-Glyceraldehyde 3-phosphate + Pyruvate <=> 1-Deoxy-D-xylulose 5-phosphate. Pyruvate + D-Glyceraldehyde 3-phosphate <=> 1-Deoxy-D-xylulose 5-phosphate + CO2 (R05636, EC 2.2.1.7). Catalysed by 1-deoxy-D-xylulose-5-phosphate synthase: A0U91_00555, A0U91_06040.
2. 1-Deoxy-D-xylulose 5-phosphate <=> 2-C-Methyl-D-erythritol 4-phosphate. 2-C-Methyl-D-erythritol 4-phosphate + NADP+ <=> 1-Deoxy-D-xylulose 5-phosphate + NADPH + H+ (R05688, EC 1.1.1.267). Catalysed by 1-deoxy-D-xylulose-5-phosphate reductoisomerase: A0U91_04930.
3. 2-C-Methyl-D-erythritol 4-phosphate <=> 4-(Cytidine 5'-diphospho)-2-C-methyl-D-erythritol. 2-C-Methyl-D-erythritol 4-phosphate + CTP <=> 4-(Cytidine 5'-diphospho)-2-C-methyl-D-erythritol + Diphosphate (R05633, EC 2.7.7.60). Catalysed by 2-C-methyl-D-erythritol 4-phosphate cytidylyltransferase / 2-C-methyl-D-erythritol 2,4-cyclodiphosphate synthase: A0U91_13130.
4. 4-(Cytidine 5'-diphospho)-2-C-methyl-D-erythritol <=> 2-Phospho-4-(cytidine 5'-diphospho)-2-C-methyl-D-erythritol. 4-(Cytidine 5'-diphospho)-2-C-methyl-D-erythritol + ATP <=> 2-Phospho-4-(cytidine 5'-diphospho)-2-C-methyl-D-erythritol + ADP (R05634, EC 2.7.1.148). Catalysed by 4-diphosphocytidyl-2-C-methyl-D-erythritol kinase: A0U91_05985.
5. 2-Phospho-4-(cytidine 5'-diphospho)-2-C-methyl-D-erythritol <=> 2-C-Methyl-D-erythritol 2,4-cyclodiphosphate. 2-Phospho-4-(cytidine 5'-diphospho)-2-C-methyl-D-erythritol <=> 2-C-Methyl-D-erythritol 2,4-cyclodiphosphate + CMP (R05637, EC 4.6.1.12). Catalysed by 2-C-methyl-D-erythritol 4-phosphate cytidylyltransferase / 2-C-methyl-D-erythritol 2,4-cyclodiphosphate synthase: A0U91_13130.
6. 2-C-Methyl-D-erythritol 2,4-cyclodiphosphate <=> 1-Hydroxy-2-methyl-2-butenyl 4-diphosphate. 2-C-Methyl-D-erythritol 2,4-cyclodiphosphate + 2 Reduced ferredoxin <=> 1-Hydroxy-2-methyl-2-butenyl 4-diphosphate + H2O + 2 Oxidized ferredoxin (R08689, EC 1.17.7.1). Catalysed by (E)-4-hydroxy-3-methylbut-2-enyl-diphosphate synthase: A0U91_02500. Alternatively: 1-Hydroxy-2-methyl-2-butenyl 4-diphosphate + H2O + Oxidized flavodoxin <=> 2-C-Methyl-D-erythritol 2,4-cyclodiphosphate + Reduced flavodoxin (R10859, EC 1.17.7.3). Catalysed by (E)-4-hydroxy-3-methylbut-2-enyl-diphosphate synthase: A0U91_02500.
7. 1-Hydroxy-2-methyl-2-butenyl 4-diphosphate <=> Isopentenyl diphosphate. 1-Hydroxy-2-methyl-2-butenyl 4-diphosphate + 2 Reduced ferredoxin + 2 H+ <=> Isopentenyl diphosphate + 2 Oxidized ferredoxin + H2O (R05884, EC 1.17.7.4). Catalysed by 4-hydroxy-3-methylbut-2-en-1-yl diphosphate reductase: ispH (A0U91_12070).
8. Isopentenyl diphosphate <=> Dimethylallyl diphosphate. Reaction R01123. No gene is listed for this step.

## Lysine biosynthesis, DAP aminotransferase pathway, aspartate => lysine (module M00527, partly present)
1. L-Aspartate <=> 4-Phospho-L-aspartate. ATP + L-Aspartate <=> ADP + 4-Phospho-L-aspartate (R00480, EC 2.7.2.4). Catalysed by aspartate kinase: A0U91_02515.
2. 4-Phospho-L-aspartate <=> L-Aspartate 4-semialdehyde. L-Aspartate 4-semialdehyde + Orthophosphate + NADP+ <=> 4-Phospho-L-aspartate + NADPH + H+ (R02291, EC 1.2.1.11). Catalysed by aspartate-semialdehyde dehydrogenase: A0U91_08590.
3. L-Aspartate 4-semialdehyde <=> (2S,4S)-4-Hydroxy-2,3,4,5-tetrahydrodipicolinate. L-Aspartate 4-semialdehyde + Pyruvate <=> (2S,4S)-4-Hydroxy-2,3,4,5-tetrahydrodipicolinate + H2O (R10147, EC 4.3.3.7). Catalysed by 4-hydroxy-tetrahydrodipicolinate synthase: A0U91_02200.
4. (2S,4S)-4-Hydroxy-2,3,4,5-tetrahydrodipicolinate <=> 2,3,4,5-Tetrahydrodipicolinate. 2,3,4,5-Tetrahydrodipicolinate + NAD+ + H2O <=> (2S,4S)-4-Hydroxy-2,3,4,5-tetrahydrodipicolinate + NADH + H+ (R04198, EC 1.17.1.8). Catalysed by 4-hydroxy-tetrahydrodipicolinate reductase: A0U91_06540. Alternatively: 2,3,4,5-Tetrahydrodipicolinate + NADP+ + H2O <=> (2S,4S)-4-Hydroxy-2,3,4,5-tetrahydrodipicolinate + NADPH + H+ (R04199, EC 1.17.1.8). Catalysed by 4-hydroxy-tetrahydrodipicolinate reductase: A0U91_06540.
5. 2,3,4,5-Tetrahydrodipicolinate <=> LL-2,6-Diaminoheptanedioate. Reaction R07613. No gene is listed for this step.
6. LL-2,6-Diaminoheptanedioate <=> meso-2,6-Diaminoheptanedioate (R02735, EC 5.1.1.7). Catalysed by diaminopimelate epimerase: A0U91_07335.
7. meso-2,6-Diaminoheptanedioate <=> L-Lysine. meso-2,6-Diaminoheptanedioate <=> L-Lysine + CO2 (R00451, EC 4.1.1.20). Catalysed by diaminopimelate decarboxylase: A0U91_03980.

## Heme biosynthesis, plants and bacteria, glutamate => heme (module M00121, partly present)
1. L-Glutamate <=> L-Glutamyl-tRNA(Glu). tRNA(Glu) + L-Glutamate + ATP <=> L-Glutamyl-tRNA(Glu) + Diphosphate + AMP (R05578, EC 6.1.1.17). Catalysed by glutamyl-tRNA synthetase: A0U91_04285, A0U91_12460.
2. L-Glutamyl-tRNA(Glu) <=> (S)-4-Amino-5-oxopentanoate. Reaction R04109. No gene is listed for this step.
3. (S)-4-Amino-5-oxopentanoate <=> 5-Aminolevulinate. Reaction R02272. No gene is listed for this step.
4. 5-Aminolevulinate <=> Porphobilinogen. 2 5-Aminolevulinate <=> Porphobilinogen + 2 H2O (R00036, EC 4.2.1.24). Catalysed by porphobilinogen synthase: A0U91_12370.
5. Porphobilinogen <=> Hydroxymethylbilane. Reaction R00084. No gene is listed for this step.
6. Hydroxymethylbilane <=> Uroporphyrinogen III. Hydroxymethylbilane <=> Uroporphyrinogen III + H2O (R03165, EC 4.2.1.75). Catalysed by uroporphyrinogen-III synthase: A0U91_04080.
7. Uroporphyrinogen III <=> Coproporphyrinogen III. Uroporphyrinogen III <=> Coproporphyrinogen III + 4 CO2 (R03197, EC 4.1.1.37). Catalysed by uroporphyrinogen decarboxylase: A0U91_08440.
8. Coproporphyrinogen III <=> Protoporphyrinogen IX. Coproporphyrinogen III + Oxygen <=> Protoporphyrinogen IX + 2 CO2 + 2 H2O (R03220, EC 1.3.3.3). Catalysed by coproporphyrinogen III oxidase: A0U91_04040. Alternatively: Coproporphyrinogen III + 2 S-Adenosyl-L-methionine <=> Protoporphyrinogen IX + 2 CO2 + 2 L-Methionine + 2 5'-Deoxyadenosine (R06895, EC 1.3.98.3). Catalysed by oxygen-independent coproporphyrinogen III oxidase: A0U91_09270.
9. Protoporphyrinogen IX => Protoporphyrin. Protoporphyrinogen IX + 3 Acceptor <=> Protoporphyrin + 3 Reduced acceptor (R12605, EC 1.3.99.-). Catalysed by protoporphyrinogen IX oxidase: A0U91_08430.
10. Protoporphyrin <=> Heme. Protoporphyrin + Fe2+ <=> Heme + 2 H+ (R00310, EC 4.98.1.1). Catalysed by protoporphyrin/coproporphyrin ferrochelatase: hemH (A0U91_07660).

## Shikimate pathway, phosphoenolpyruvate + erythrose-4P => chorismate (module M00022, partly present)
1. Phosphoenolpyruvate + D-Erythrose 4-phosphate <=> 2-Dehydro-3-deoxy-D-arabino-heptonate 7-phosphate. Phosphoenolpyruvate + D-Erythrose 4-phosphate + H2O <=> 2-Dehydro-3-deoxy-D-arabino-heptonate 7-phosphate + Orthophosphate (R01826, EC 2.5.1.54). Catalysed by 3-deoxy-7-phosphoheptulonate synthase: A0U91_12475.
2. 2-Dehydro-3-deoxy-D-arabino-heptonate 7-phosphate <=> 3-Dehydroquinate. Reaction R03083. No gene is listed for this step.
3. 3-Dehydroquinate <=> 3-Dehydroshikimate. 3-Dehydroquinate <=> 3-Dehydroshikimate + H2O (R03084, EC 4.2.1.10). Catalysed by 3-dehydroquinate dehydratase II: A0U91_07610.
4. 3-Dehydroshikimate <=> Shikimate. Shikimate + NADP+ <=> 3-Dehydroshikimate + NADPH + H+ (R02413, EC 1.1.1.25). Catalysed by shikimate dehydrogenase: A0U91_03960.
5. Shikimate <=> Shikimate 3-phosphate. Reaction R02412. No gene is listed for this step.
6. Shikimate 3-phosphate <=> 5-O-(1-Carboxyvinyl)-3-phosphoshikimate. Phosphoenolpyruvate + Shikimate 3-phosphate <=> Orthophosphate + 5-O-(1-Carboxyvinyl)-3-phosphoshikimate (R03460, EC 2.5.1.19). Catalysed by 3-phosphoshikimate 1-carboxyvinyltransferase: A0U91_08745.
7. 5-O-(1-Carboxyvinyl)-3-phosphoshikimate <=> Chorismate. 5-O-(1-Carboxyvinyl)-3-phosphoshikimate <=> Chorismate + Orthophosphate (R01714, EC 4.2.3.5). Catalysed by chorismate synthase: A0U91_02385.

## Tryptophan biosynthesis, chorismate => tryptophan (module M00023, partly present)
1. Chorismate <=> Anthranilate. Chorismate + Ammonia <=> Anthranilate + Pyruvate + H2O (R00985, EC 4.1.3.27). Catalysed by anthranilate synthase component II: A0U91_02015. Alternatively: Chorismate + L-Glutamine <=> Anthranilate + Pyruvate + L-Glutamate (R00986, EC 4.1.3.27). Catalysed by anthranilate synthase component II: A0U91_02015.
2. Anthranilate <=> N-(5-Phospho-D-ribosyl)anthranilate. Reaction R01073. No gene is listed for this step.
3. N-(5-Phospho-D-ribosyl)anthranilate <=> 1-(2-Carboxyphenylamino)-1-deoxy-D-ribulose 5-phosphate (R03509, EC 5.3.1.24). Catalysed by phosphoribosylanthranilate isomerase: A0U91_05560.
4. 1-(2-Carboxyphenylamino)-1-deoxy-D-ribulose 5-phosphate <=> Indoleglycerol phosphate. 1-(2-Carboxyphenylamino)-1-deoxy-D-ribulose 5-phosphate <=> Indoleglycerol phosphate + CO2 + H2O (R03508, EC 4.1.1.48). Catalysed by indole-3-glycerol phosphate synthase: A0U91_02025.
5. Indoleglycerol phosphate <=> L-Tryptophan. L-Serine + Indoleglycerol phosphate <=> L-Tryptophan + D-Glyceraldehyde 3-phosphate + H2O (R02722, EC 4.2.1.20). Catalysed by tryptophan synthase alpha chain: trpA (A0U91_06440); tryptophan synthase beta chain: A0U91_06445.

## Ubiquinone biosynthesis, prokaryotes, chorismate (+ polyprenyl-PP) => ubiquinol (module M00117, partly present)
1. Chorismate <=> 4-Hydroxybenzoate. Reaction R01302. No gene is listed for this step.
2. 4-Hydroxybenzoate + all-trans-Polyprenyl diphosphate <=> 4-Hydroxy-3-polyprenylbenzoate. all-trans-Polyprenyl diphosphate + 4-Hydroxybenzoate <=> 4-Hydroxy-3-polyprenylbenzoate + Diphosphate (R05000, EC 2.5.1.39). Catalysed by 4-hydroxybenzoate polyprenyltransferase: A0U91_13300.
3. 4-Hydroxy-3-polyprenylbenzoate <=> 2-Polyprenylphenol. Reaction R04985. No gene is listed for this step.
4. 2-Polyprenylphenol <=> 2-Polyprenyl-6-hydroxyphenol. Reaction R08768. No gene is listed for this step.
5. 2-Polyprenyl-6-hydroxyphenol <=> 2-Polyprenyl-6-methoxyphenol. 2-Polyprenyl-6-hydroxyphenol + S-Adenosyl-L-methionine <=> 2-Polyprenyl-6-methoxyphenol + S-Adenosyl-L-homocysteine (R08769, EC 2.1.1.222). Catalysed by 2-polyprenyl-6-hydroxyphenyl methylase / 3-demethylubiquinone-9 3-methyltransferase: A0U91_02520.
6. 2-Polyprenyl-6-methoxyphenol <=> 2-Methoxy-6-all-trans-polyprenyl-1,4-benzoquinol. 2-Polyprenyl-6-methoxyphenol + Oxygen <=> 2-Methoxy-6-all-trans-polyprenyl-1,4-benzoquinol + H2O (R12658, EC 1.14.13.-). Catalysed by 2-octaprenyl-6-methoxyphenol hydroxylase: A0U91_12960.
7. 2-Methoxy-6-all-trans-polyprenyl-1,4-benzoquinol <=> 5-Methoxy-2-methyl-3-(all-trans-polyprenyl)benzene-1,4-diol. S-Adenosyl-L-methionine + 2-Methoxy-6-all-trans-polyprenyl-1,4-benzoquinol <=> S-Adenosyl-L-homocysteine + 5-Methoxy-2-methyl-3-(all-trans-polyprenyl)benzene-1,4-diol (R09737, EC 2.1.1.201). Catalysed by demethylmenaquinone methyltransferase / 2-methoxy-6-polyprenyl-1,4-benzoquinol methylase: ubiE (A0U91_01950), A0U91_05775.
8. 5-Methoxy-2-methyl-3-(all-trans-polyprenyl)benzene-1,4-diol <=> 3-Demethylubiquinol. Reaction R12067. No gene is listed for this step.
9. 3-Demethylubiquinol <=> Ubiquinol. S-Adenosyl-L-methionine + 3-Demethylubiquinol <=> S-Adenosyl-L-homocysteine + Ubiquinol (R12657, EC 2.1.1.64). Catalysed by 2-polyprenyl-6-hydroxyphenyl methylase / 3-demethylubiquinone-9 3-methyltransferase: A0U91_02520.

## Threonine biosynthesis, aspartate => homoserine => threonine (module M00018, partly present)
1. L-Aspartate <=> 4-Phospho-L-aspartate. Reaction R00480 (A0U91_02515), as in step 1 of module M00527.
2. 4-Phospho-L-aspartate <=> L-Aspartate 4-semialdehyde. Reaction R02291 (A0U91_08590), as in step 2 of module M00527.
3. L-Aspartate 4-semialdehyde <=> L-Homoserine. L-Homoserine + NAD+ <=> L-Aspartate 4-semialdehyde + NADH + H+ (R01773, EC 1.1.1.3). Catalysed by homoserine dehydrogenase: A0U91_11865. Alternatively: L-Homoserine + NADP+ <=> L-Aspartate 4-semialdehyde + NADPH + H+ (R01775, EC 1.1.1.3). Catalysed by homoserine dehydrogenase: A0U91_11865.
4. L-Homoserine <=> O-Phospho-L-homoserine. Reaction R01771. No gene is listed for this step.
5. O-Phospho-L-homoserine <=> L-Threonine. O-Phospho-L-homoserine + H2O <=> L-Threonine + Orthophosphate (R01466, EC 4.2.3.1). Catalysed by threonine synthase: A0U91_13555.

## Siroheme biosynthesis, glutamyl-tRNA => siroheme (module M00846, partly present)
1. L-Glutamyl-tRNA(Glu) <=> (S)-4-Amino-5-oxopentanoate. Reaction R04109. No gene is listed for this step.
2. (S)-4-Amino-5-oxopentanoate <=> 5-Aminolevulinate. Reaction R02272. No gene is listed for this step.
3. 5-Aminolevulinate <=> Porphobilinogen. Reaction R00036 (A0U91_12370), as in step 4 of module M00121.
4. Porphobilinogen <=> Hydroxymethylbilane. Reaction R00084. No gene is listed for this step.
5. Hydroxymethylbilane <=> Uroporphyrinogen III. Reaction R03165 (A0U91_04080), as in step 6 of module M00121.
6. Uroporphyrinogen III <=> Precorrin 2. 2 S-Adenosyl-L-methionine + Uroporphyrinogen III <=> 2 S-Adenosyl-L-homocysteine + Precorrin 2 (R03194, EC 2.1.1.107). Catalysed by uroporphyrin-III C-methyltransferase / precorrin-2 dehydrogenase / sirohydrochlorin ferrochelatase: A0U91_03205.
7. Precorrin 2 <=> Sirohydrochlorin. Precorrin 2 + NAD+ <=> Sirohydrochlorin + NADH + H+ (R03947, EC 1.3.1.76). Catalysed by uroporphyrin-III C-methyltransferase / precorrin-2 dehydrogenase / sirohydrochlorin ferrochelatase: A0U91_03205.
8. Sirohydrochlorin <=> Siroheme. Siroheme + 2 H+ <=> Fe2+ + Sirohydrochlorin (R02864, EC 4.99.1.4). Catalysed by uroporphyrin-III C-methyltransferase / precorrin-2 dehydrogenase / sirohydrochlorin ferrochelatase: A0U91_03205.

## Leucine biosynthesis, 2-oxoisovalerate => 2-oxoisocaproate (module M00432, partly present)
1. 3-Methyl-2-oxobutanoic acid + Acetyl-CoA <=> alpha-Isopropylmalate. alpha-Isopropylmalate + CoA <=> Acetyl-CoA + 3-Methyl-2-oxobutanoic acid + H2O (R01213, EC 2.3.3.13). Catalysed by 2-isopropylmalate synthase: A0U91_08875.
2. alpha-Isopropylmalate <=> (2R,3S)-3-Isopropylmalate. alpha-Isopropylmalate <=> 2-Isopropylmaleate + H2O (R03968, EC 4.2.1.33). Catalysed by 3-isopropylmalate/(R)-2-methylmalate dehydratase small subunit: A0U91_13370. Then: (2R,3S)-3-Isopropylmalate <=> 2-Isopropylmaleate + H2O (R04001, EC 4.2.1.33). Catalysed by 3-isopropylmalate/(R)-2-methylmalate dehydratase small subunit: A0U91_13370.
3. (2R,3S)-3-Isopropylmalate => 4-Methyl-2-oxopentanoate. (2R,3S)-3-Isopropylmalate + NAD+ <=> (2S)-2-Isopropyl-3-oxosuccinate + NADH + H+ (R04426, EC 1.1.1.85). Catalysed by 3-isopropylmalate dehydrogenase: A0U91_13375. Then: 4-Methyl-2-oxopentanoate + CO2 <=> (2S)-2-Isopropyl-3-oxosuccinate (R01652). Non-enzymatic.

## Ornithine-ammonia cycle (module M00978, partly present)
1. Ammonia <=> L-Glutamine. ATP + L-Glutamate + Ammonia <=> ADP + Orthophosphate + L-Glutamine (R00253, EC 6.3.1.2). Catalysed by glutamine synthetase: glnA (A0U91_05080).
2. L-Glutamine <=> Carbamoyl phosphate. Reaction R00575. No gene is listed for this step.
3. Carbamoyl phosphate <=> L-Citrulline. Carbamoyl phosphate + L-Ornithine <=> Orthophosphate + L-Citrulline (R01398, EC 2.1.3.3). Catalysed by ornithine carbamoyltransferase: A0U91_04450.
4. L-Citrulline <=> N-(L-Arginino)succinate. ATP + L-Citrulline + L-Aspartate <=> AMP + Diphosphate + N-(L-Arginino)succinate (R01954, EC 6.3.4.5). Catalysed by argininosuccinate synthase: A0U91_00535.
5. N-(L-Arginino)succinate <=> L-Arginine. N-(L-Arginino)succinate <=> Fumarate + L-Arginine (R01086, EC 4.3.2.1). Catalysed by argininosuccinate lyase: A0U91_03975.
6. L-Arginine <=> CO2 + Ammonia. Reaction R13308. No gene is listed for this step.

## Phenylalanine biosynthesis, chorismate => phenylpyruvate => phenylalanine (module M00024, partly present)
1. Chorismate <=> Prephenate (R01715, EC 5.4.99.5). Catalysed by chorismate mutase: A0U91_02830.
2. Prephenate <=> Phenylpyruvate. Prephenate <=> Phenylpyruvate + H2O + CO2 (R01373, EC 4.2.1.51). Catalysed by prephenate dehydratase: A0U91_02195.
3. Phenylpyruvate <=> L-Phenylalanine. L-Phenylalanine + 2-Oxoglutarate <=> Phenylpyruvate + L-Glutamate (R00694, EC 2.6.1.1, 2.6.1.9). Catalysed by aspartate aminotransferase: A0U91_12220, A0U91_12225; histidinol-phosphate aminotransferase: A0U91_05885, A0U91_07410, A0U91_10300.

## Pantothenate biosynthesis, valine/L-aspartate => pantothenate (module M00119, partly present)
1. L-Valine <=> 3-Methyl-2-oxobutanoic acid. Reaction R01214 (A0U91_11800, A0U91_12325), as in step 5 of module M00019.
2. 3-Methyl-2-oxobutanoic acid <=> 2-Dehydropantoate. Reaction R01226. No gene is listed for this step.
3. 2-Dehydropantoate <=> (R)-Pantoate. (R)-Pantoate + NADP+ <=> 2-Dehydropantoate + NADPH + H+ (R02472, EC 1.1.1.169). Catalysed by 2-dehydropantoate 2-reductase: A0U91_14120.
4. New starting compound: L-Aspartate <=> beta-Alanine. Reaction R00489. No gene is listed for this step.
5. (R)-Pantoate + beta-Alanine <=> Pantothenate. ATP + (R)-Pantoate + beta-Alanine <=> AMP + Diphosphate + Pantothenate (R02473, EC 6.3.2.1). Catalysed by pantoate--beta-alanine ligase: A0U91_12260.

## C10-C20 isoprenoid biosynthesis, bacteria (module M00364, partly present)
1. Dimethylallyl diphosphate + Isopentenyl diphosphate <=> Geranyl diphosphate. Dimethylallyl diphosphate + Isopentenyl diphosphate <=> Diphosphate + Geranyl diphosphate (R01658, EC 2.5.1.1). Catalysed by farnesyl diphosphate synthase: A0U91_00560.
2. Geranyl diphosphate + Isopentenyl diphosphate <=> trans,trans-Farnesyl diphosphate. Geranyl diphosphate + Isopentenyl diphosphate <=> Diphosphate + trans,trans-Farnesyl diphosphate (R02003, EC 2.5.1.10). Catalysed by farnesyl diphosphate synthase: A0U91_00560.
3. trans,trans-Farnesyl diphosphate + Isopentenyl diphosphate <=> Geranylgeranyl diphosphate. Reaction R02061. No gene is listed for this step.

## Further reactions
Geranylgeranyl diphosphate <=> Prephytoene diphosphate. 2 Geranylgeranyl diphosphate <=> Diphosphate + Prephytoene diphosphate (R02065, EC 2.5.1.32). Catalysed by 15-cis-phytoene synthase: A0U91_13200.
Prephytoene diphosphate <=> 15-cis-Phytoene. Prephytoene diphosphate <=> Diphosphate + 15-cis-Phytoene (R04218, EC 2.5.1.32). Catalysed by 15-cis-phytoene synthase: A0U91_13200.
2-Phosphoglycolate <=> Glycolate. 2-Phosphoglycolate + H2O <=> Glycolate + Orthophosphate (R01334, EC 3.1.3.18). Catalysed by phosphoglycolate phosphatase: A0U91_13860.
Hydrogen peroxide <=> Oxygen. 2 Hydrogen peroxide <=> Oxygen + 2 H2O (R00009, EC 1.11.1.6). Catalysed by catalase: A0U91_11205.
Glycine <=> L-Serine. 5,10-Methylenetetrahydrofolate + Glycine + H2O <=> Tetrahydrofolate + L-Serine (R00945, EC 2.1.2.1). Catalysed by glycine hydroxymethyltransferase: glyA (A0U91_12380).
Hydroxypyruvate <=> D-Glycerate. D-Glycerate + NAD+ <=> Hydroxypyruvate + NADH + H+ (R01388, EC 1.1.1.81). Catalysed by glyoxylate/hydroxypyruvate reductase: A0U91_11565.
Hydroxypyruvate <=> D-Glycerate. D-Glycerate + NADP+ <=> Hydroxypyruvate + NADPH + H+ (R01392, EC 1.1.1.79, 1.1.1.81). Catalysed by glyoxylate/hydroxypyruvate reductase: A0U91_11565.
Glycine <=> Ammonia. Glycine + Tetrahydrofolate + NAD+ <=> 5,10-Methylenetetrahydrofolate + Ammonia + CO2 + NADH + H+ (R01221, EC 1.4.1.27). Catalysed by glycine cleavage system P protein (glycine dehydrogenase): A0U91_09750; dihydrolipoyl dehydrogenase: A0U91_02050, A0U91_04255; glycine cleavage system T protein (aminomethyltransferase): gcvT (A0U91_09740); glycine cleavage system H protein: A0U91_09745.
Demethylmenaquinol <=> Menaquinol. Demethylmenaquinol + S-Adenosyl-L-methionine <=> Menaquinol + S-Adenosyl-L-homocysteine (R09736, EC 2.1.1.163). Catalysed by demethylmenaquinone methyltransferase / 2-methoxy-6-polyprenyl-1,4-benzoquinol methylase: ubiE, A0U91_05775.
D-Fructose 6-phosphate <=> D-Mannose 6-phosphate. D-Mannose 6-phosphate <=> D-Fructose 6-phosphate (R00772, EC 5.3.1.8). Catalysed by mannose-1-phosphate guanylyltransferase / mannose-6-phosphate isomerase: cpsB (A0U91_13480).
D-Mannose 1-phosphate <=> GDP-mannose. GTP + D-Mannose 1-phosphate <=> Diphosphate + GDP-mannose (R00885, EC 2.7.7.13). Catalysed by mannose-1-phosphate guanylyltransferase / mannose-6-phosphate isomerase: cpsB.
Glycine <=> 5-Aminolevulinate. Succinyl-CoA + Glycine <=> 5-Aminolevulinate + CoA + CO2 (R00830, EC 2.3.1.37). Catalysed by 5-aminolevulinate synthase: A0U91_08655.
Anthraniloyl-CoA <=> 2-Methylquinolin-4-ol. Anthraniloyl-CoA + 2 Malonyl-CoA <=> 2-Methylquinolin-4-ol + 3 CO2 + 3 CoA (R12049, EC 2.3.1.-). Catalysed by acyl carrier protein: A0U91_02250, A0U91_05760, A0U91_13910, A0U91_16115, A0U91_16120.
Indoleglycerol phosphate <=> Indole. Indoleglycerol phosphate <=> Indole + D-Glyceraldehyde 3-phosphate (R02340, EC 4.2.1.20). Catalysed by tryptophan synthase alpha chain: trpA; tryptophan synthase beta chain: A0U91_06445.
L-Methionine <=> S-Adenosyl-L-methionine. Orthophosphate + Diphosphate + S-Adenosyl-L-methionine <=> ATP + L-Methionine + H2O (R00177, EC 2.5.1.6). Catalysed by S-adenosylmethionine synthetase: A0U91_06535.
L-Tryptophan <=> Tryptamine. L-Tryptophan <=> Tryptamine + CO2 (R00685, EC 4.1.1.105, 4.1.1.28). Catalysed by aromatic-L-amino-acid/L-tryptophan decarboxylase: A0U91_02620.
Acetyl-CoA + Oxaloacetate <=> Citrate. Citrate + CoA <=> Acetyl-CoA + H2O + Oxaloacetate (R00351, EC 2.3.3.1, 2.3.3.5). Catalysed by citrate synthase: gltA (A0U91_02840); 2-methylcitrate synthase: A0U91_05790.
Citrate <=> cis-Aconitate. Citrate <=> cis-Aconitate + H2O (R01325, EC 4.2.1.3). Catalysed by aconitate hydratase: A0U91_07565.
cis-Aconitate <=> Isocitrate. Isocitrate <=> cis-Aconitate + H2O (R01900, EC 4.2.1.3). Catalysed by aconitate hydratase: A0U91_07565.
L-Arogenate <=> L-Tyrosine. L-Arogenate + NAD+ <=> L-Tyrosine + CO2 + NADH + H+ (R00732, EC 1.3.1.43). Catalysed by cyclohexadieny/prephenate dehydrogenase: A0U91_06940.
L-Arogenate <=> L-Phenylalanine. L-Arogenate <=> L-Phenylalanine + H2O + CO2 (R00691, EC 4.2.1.51). Catalysed by prephenate dehydratase: A0U91_02195.
L-Glutamate + L-Cysteine => gamma-L-Glutamyl-L-cysteine. ATP + L-Glutamate + L-Cysteine <=> ADP + Orthophosphate + gamma-L-Glutamyl-L-cysteine (R00894, EC 6.3.2.2). Catalysed by glutamate---cysteine ligase: A0U91_13290.
trans,trans-Farnesyl diphosphate <=> di-trans,poly-cis-Undecaprenyl diphosphate. trans,trans-Farnesyl diphosphate + 8 Isopentenyl diphosphate <=> di-trans,poly-cis-Undecaprenyl diphosphate + 8 Diphosphate (R06447, EC 2.5.1.31). Catalysed by undecaprenyl diphosphate synthase: A0U91_04940.
trans,trans-Farnesyl diphosphate <=> all-trans-Octaprenyl diphosphate. trans,trans-Farnesyl diphosphate + 5 Isopentenyl diphosphate <=> all-trans-Octaprenyl diphosphate + 5 Diphosphate (R09248, EC 2.5.1.90). Catalysed by octaprenyl-diphosphate synthase: A0U91_02865.
Acyl-carrier protein + Malonyl-CoA <=> Malonyl-[acyl-carrier protein]. Malonyl-CoA + Acyl-carrier protein <=> CoA + Malonyl-[acyl-carrier protein] (R01626, EC 2.3.1.39). Catalysed by [acyl-carrier-protein] S-malonyltransferase: A0U91_02240.
Acetyl-CoA <=> Malonyl-CoA. ATP + Acetyl-CoA + HCO3- <=> ADP + Orthophosphate + Malonyl-CoA (R00742, EC 6.4.1.2). Catalysed by acetyl-CoA carboxylase, biotin carboxylase subunit: A0U91_01355, A0U91_07620; acetyl-CoA carboxylase carboxyl transferase subunit beta: A0U91_09060; acetyl-CoA carboxylase biotin carboxyl carrier protein: A0U91_01360, A0U91_07615.
